Cholesterol metabolism in Escherichia coli H263
Subsystem of AGORA2 Escherichia coli H263, a genome-scale metabolic model of Escherichia coli H263, version 2.01. It holds 5 reactions and 6 genes.

reaction | equation | compartment | EC | gene rule | PMID
Dimethylallyltranstransferase | Dimethylallyl diphosphate + Isopentenyl diphosphate -> Geranyl diphosphate + Diphosphate | cytosol | 2.5.1.1 | unknown gene and ERLG_RS19320 and unknown gene and (WP_000347226.1 or ERLG_RS23160) | -
Geranyltranstransferase | Geranyl diphosphate + Isopentenyl diphosphate -> Farnesyl diphosphate + Diphosphate | cytosol | 2.5.1.10 | ((ERLG_RS23160 or WP_000347226.1) and unknown gene and ERLG_RS19320 and unknown gene) or (WP_000347226.1 or ERLG_RS23160) | -
Farnesyltranstransferase | Farnesyl diphosphate + Isopentenyl diphosphate -> 2-trans,6-trans,10-trans-geranylgeranyl diphosphate(3-) + Diphosphate | cytosol | 2.5.1.29 | ERLG_RS19320 | -
Farnesyltranstransferase (Trans, Trans, Cis-Geranylgeranyl Diphosphate-Generating) | Farnesyl diphosphate + Isopentenyl diphosphate -> Diphosphate + trans,trans,cis-Geranylgeranyl diphosphate | cytosol | 2.5.1.- | ERLG_RS06680 | -
Squalene epoxidase (nad[c]) | H+ + NADH + O2 + squalene -> (S)-2,3-epoxysqualene + H2O + NAD+ | cytosol | - | WP_001350871.1 or WP_001350654.1 | -

Genes: ERLG_RS19320, WP_000347226.1, ERLG_RS23160, ERLG_RS06680, WP_001350871.1, WP_001350654.1